Pyruvate metabolism in an organism or community that the file does not name
Subsystem of Model Exported from COBRA Toolbox (emilpaulitz/PCM), a genome-scale metabolic model of an organism or community that the file does not name. It holds 17 reactions and 34 genes.

reaction | equation | compartment | EC | gene rule | PMID
R00216: (S)-Malate:NADP+ oxidoreductase(oxaloacetate-decarboxylating) | NADP+ + Malate => NADPH + CO2, carbon dioxide + Pyruvate | chloroplast | 1.1.1.40 | LOC116245716 or LOC116256448 | -
R00006: pyruvate:pyruvate acetaldehydetransferase (decarboxylating); | 2 Pyruvate + H+, proton => CO2, carbon dioxide + 2-Acetolactate | chloroplast | 2.2.1.6 | LOC116248091 or LOC116257579 | -
R00199: ATP:pyruvate,water phosphotransferase | H2O, water + Adenosine 5-triphosphate + Pyruvate => Orthophosphate + Adenosine 5-monophosphate + Phosphoenolpyruvate + 2 H+, proton | chloroplast | 2.7.9.2 | GRMZM2G412611_T01.CDS | -
R00236: acetyl adenylate:CoA acetyltransferase | CoA + Acetyl adenylate <=> Adenosine 5-monophosphate + [FA0705] CoA 2:0 [Acetyl coenzyme A] + 2 H+, proton | chloroplast | 6.2.1.1 | LOC116257751 or lcl_NC_045139.1_prot_XP_031475203.1_2614 or lcl_NC_045144.1_prot_XP_031490583.1_1110 | -
R01213: acetyl-CoA:3-methyl-2-oxobutanoate C-acetyltransferase (thioester-hydrolysing, carboxymethyl-forming); | H2O, water + [FA0705] CoA 2:0 [Acetyl coenzyme A] + 3-Methyl-2-oxobutanoate => CoA + H+, proton + alpha-Isopropylmalate | chloroplast | 2.3.3.13 | LOC116250047 | -
R00217: oxaloacetate carboxy-lyase (pyruvate-forming) | Oxaloacetate + H+, proton => CO2, carbon dioxide + Pyruvate | chloroplast | 1.1.1.40, 4.1.1.112 | LOC116245716 or LOC116256448 | -
R00344: pyruvate:carbon-dioxide ligase (ADP-forming) | Adenosine 5-triphosphate + Pyruvate + Bicarbonate => Adenosine 5-diphosphate + Orthophosphate + Oxaloacetate + H+, proton | chloroplast | 6.4.1.1 | Potri.010G183200 or Potri.008G074100 | -
R00343: (S)-malate:NADP+ oxidoreductase | NADP+ + Malate <=> NADPH + Oxaloacetate + H+, proton | chloroplast | 1.1.1.82 | LOC116265856 or lcl_NC_045141.1_prot_XP_031481995.1_1938 | -
R00316: ATP:acetate adenylyltransferase | Adenosine 5-triphosphate + Acetate + 2 H+, proton <=> Diphosphate, Pyrophosphate + Acetyl adenylate | chloroplast | 6.2.1.1 | LOC116257751 or lcl_NC_045139.1_prot_XP_031475203.1_2614 or lcl_NC_045144.1_prot_XP_031490583.1_1110 | -
R02320: NTP:pyruvate O2-phosphotransferase | Phosphoenolpyruvate + 2 H+, proton + NDP => Pyruvate + Nucleoside triphosphate | chloroplast | 2.7.1.40 | (At1g32440 and (lcl_NC_045138.2_prot_XP_031490651.1_2184 or lcl_NC_045139.1_prot_XP_031475948.1_1795)) or ((lcl_NC_045138.2_prot_XP_031490651.1_2184 or lcl_NC_045139.1_prot_XP_031475948.1_1795) and At5g52920) | -
R00703: (S)-lactate:NAD+ oxidoreductase | NAD+ + (S)-Lactate <=> NADH + Pyruvate + 2 H+, proton | chloroplast | 1.1.1.27 | Potri.003G111200 or Potri.001G122400 | -
R07618: enzyme N6-(dihydrolipoyl)lysine:NAD+ oxidoreductase | NAD+ + Enzyme N6-(dihydrolipoyl)lysine <=> NADH + H+, proton + Enzyme N6-(lipoyl)lysine | chloroplast | 1.8.1.4 | lcl_NC_045148.1_prot_XP_031500449.1_552 and lcl_NC_045147.1_prot_XP_031497056.1_678 and At2g35370 and lcl_NC_045138.2_prot_XP_031492046.1_2717 | -
R00754: ethanol:NAD+ oxidoreductase | NAD+ + Ethanol <=> NADH + H+, proton + Acetaldehyde | chloroplast | 1.1.1.1, 1.1.1.71 | LOC116266018 | -
R01736: (R)-S-Lactoylglutathione hydrolase | H2O, water + (R)-S-Lactoylglutathione <=> Glutathione + 2 H+, proton + (R)-Lactate | chloroplast | 3.1.2.6 | LOC116250697 | -
R02530: (R)-S-Lactoylglutathione methylglyoxal-lyase (isomerizing) | (R)-S-Lactoylglutathione <=> Glutathione + H+, proton + Methylglyoxal | chloroplast | 4.4.1.5 | LOC116253630 or LOC116257488 | -
R03270: 2-(alpha-Hydroxyethyl)thiamine diphosphate:lipoamide | 2-(alpha-Hydroxyethyl)thiamine diphosphate + Enzyme N6-(lipoyl)lysine <=> ThPP, Thiamine pyrophosphate + (R)-N6-(S8-acetyldihydrolipoyl)-L-lysine residue | chloroplast | 1.2.4.1 | LOC116259848 or LOC116259892 or LOC116267550 or lcl_NC_045146.1_prot_XP_031493663.1_1898 or lcl_NC_045146.1_prot_XP_031493735.1_1897 or lcl_NC_045151.1_prot_XP_031505200.1_336 | -
R02164: succinate:quinone oxidoreductase | Quinone + Succinate => 2 H+, proton + Fumarate + Hydroquinone | chloroplast | 1.3.5.1 | lcl_NC_045139.1_prot_XP_031476348.1_993 | -

Genes: LOC116248091, LOC116257579, LOC116245716, LOC116256448, LOC116257751, lcl_NC_045139.1_prot_XP_031475203.1_2614, lcl_NC_045144.1_prot_XP_031490583.1_1110, LOC116265856, lcl_NC_045141.1_prot_XP_031481995.1_1938, LOC116250047, At1g32440, lcl_NC_045138.2_prot_XP_031490651.1_2184, lcl_NC_045139.1_prot_XP_031475948.1_1795, At5g52920, LOC116259848, LOC116259892, LOC116267550, lcl_NC_045146.1_prot_XP_031493663.1_1898, lcl_NC_045146.1_prot_XP_031493735.1_1897, lcl_NC_045151.1_prot_XP_031505200.1_336, lcl_NC_045148.1_prot_XP_031500449.1_552, lcl_NC_045147.1_prot_XP_031497056.1_678, At2g35370, lcl_NC_045138.2_prot_XP_031492046.1_2717, lcl_NC_045139.1_prot_XP_031476348.1_993, LOC116266018, LOC116250697, LOC116253630, LOC116257488, GRMZM2G412611_T01.CDS, Potri.010G183200, Potri.008G074100, Potri.003G111200, Potri.001G122400